AGORA2 Enterococcus faecalis HH22: Purine catabolism
Organism: Enterococcus faecalis HH22
12 reactions and 12 genes.

- 5-amino-1-(5-phospho-D-ribosyl)imidazole-4-carboxylate + proton -> 5-amino-1-(5-phospho-D-ribosyl)imidazole + Carbon dioxide in the cytosol. 5aizc decarboxylase (EC 4.1.1.21), encoded by ((UKU_RS17010 or UKU_RS14810) and UKU_RS14815) or (UKU_RS17010 or UKU_RS14810) or UKU_RS14815. MetaNetX MNXR81638.
- Adenosine + Water + proton -> Inosine + Ammonium in the cytosol. Adenosine Deaminase (EC 3.5.4.4), encoded by UKU_RS04700. Rhea 24411; KEGG R01560; MetaNetX MNXR95432.
- Inosine + hydrogenphosphate <-> Hypoxanthine + alpha-D-Ribose 1-phosphate in the cytosol. Purine-Nucleoside Phosphorylase (Inosine) (EC 2.4.2.1, 2.4.2.15), encoded by UKU_RS04760 or UKU_RS04765. Rhea 27649; KEGG R01863; MetaNetX MNXR103347.
- Deoxyinosine + hydrogenphosphate <-> 2-Deoxy-D-ribose 1-phosphate + Hypoxanthine in the cytosol. Purine-Nucleoside Phosphorylase (Deoxyinosine) (EC 2.4.2.1, 2.4.2.4), encoded by UKU_RS04760 or UKU_RS04765. Rhea 27753; KEGG R02748; MetaNetX MNXR103348.
- 2-deoxyadenosine + hydrogenphosphate <-> 2-Deoxy-D-ribose 1-phosphate + Adenine in the cytosol. Purine-Nucleoside Phosphorylase (Deoxyadenosine) (EC 2.4.2.1), encoded by UKU_RS04765 or UKU_RS04760. Rhea 27745; KEGG R02557; MetaNetX MNXR103344.
- Deoxyguanosine + hydrogenphosphate <-> 2-Deoxy-D-ribose 1-phosphate + Guanine in the cytosol. Purine-Nucleoside Phosphorylase (Deoxyguanosine) (EC 2.4.2.1, 2.4.2.4), encoded by UKU_RS04760 or UKU_RS04765. Rhea 27741; KEGG R01969; MetaNetX MNXR103346.
- Guanosine + hydrogenphosphate <-> Guanine + alpha-D-Ribose 1-phosphate in the cytosol. Purine-Nucleoside Phosphorylase (Guanosine) (EC 2.4.2.1, 2.4.2.15), encoded by UKU_RS04760 or UKU_RS04765. Rhea 13236; KEGG R02147; MetaNetX MNXR103345.
- Adenosine + Water -> Adenine + D-ribose in the cytosol. adenosine hydrolase (EC 3.2.2.8), encoded by UKU_RS15435. MetaNetX MNXR68287.
- Allantoin + Water -> allantoate + proton in the cytosol. allantoinase (EC 3.5.2.5), encoded by UKU_RS05625. MetaNetX MNXR81659.
- Water + IMP -> Inosine + hydrogenphosphate in the cytosol. 5-Nucleotidase (IMP) (EC 3.1.3.5, 3.1.3.99), encoded by UKU_RS04325. Rhea 27721; KEGG R01126; MetaNetX MNXR102030.
- 5-Phospho-alpha-D-ribose 1-diphosphate + Xanthine -> Diphosphate + Xanthosine 5-phosphate in the cytosol. xanthine phosphoribosyltransferase (EC 2.4.2.22, 2.4.2.8), encoded by UKU_RS05120 or UKU_RS17025. KEGG R02142; MetaNetX MNXR105243.
- Water + Nicotinamide adenine dinucleotide + Xanthine -> proton + Nicotinamide adenine dinucleotide - reduced + Urate in the cytosol. Xanthine:NAD+ Oxidoreductase (EC 1.17.1.4), encoded by unknown gene and UKU_RS17835 and UKU_RS17835. MetaNetX MNXR5348.